A KEGG organism pathway
Organism: Yersinia pseudotuberculosis EP2/+ (Prokaryotes > Bacteria > Enterobacteria > Yersinia)
The steps and any description are KEGG's general ones. This genome's genes are matched to them by orthology.

Reaction sequence 1 (genes listed for only part of it):
1) D-Fructose 6-phosphate <=> D-Mannose 6-phosphate. D-Mannose 6-phosphate <=> D-Fructose 6-phosphate (R00772, EC 5.3.1.8). Catalysed by mannose-6-phosphate isomerase: manA (BZ20_4067).
2) D-Mannose 6-phosphate <=> D-Mannose 1-phosphate (R01818, EC 5.4.2.8). Catalysed by phosphomannomutase: BZ20_3689.
3) D-Mannose 1-phosphate => GDP-mannose. Reaction R00885. No gene is listed for this step.

Reaction sequence 2 (genes listed for only part of it):
1) GDP-mannose => GDP-4-dehydro-6-deoxy-D-mannose. Reaction R00888. No gene is listed for this step.
2) GDP-4-dehydro-6-deoxy-D-mannose <=> GDP-6-deoxy-D-mannose. GDP-6-deoxy-D-mannose + NAD+ <=> GDP-4-dehydro-6-deoxy-D-mannose + NADH + H+ (R03397, EC 1.1.1.281). Catalysed by GDP-4-dehydro-6-deoxy-D-mannose reductase: BZ20_1036. Alternatively: GDP-6-deoxy-D-mannose + NADP+ <=> GDP-4-dehydro-6-deoxy-D-mannose + NADPH + H+ (R03399, EC 1.1.1.281). Catalysed by GDP-4-dehydro-6-deoxy-D-mannose reductase: BZ20_1036.

Further reactions:
- D-Fructose => D-Fructose 6-phosphate. ATP + D-Fructose <=> ADP + D-Fructose 6-phosphate (R00760, EC 2.7.1.4). Catalysed by fructokinase: BZ20_1132.
- D-Fructose 6-phosphate => D-Fructose 1,6-bisphosphate. ATP + D-Fructose 6-phosphate <=> ADP + D-Fructose 1,6-bisphosphate (R00756, EC 2.7.1.11). Catalysed by 6-phosphofructokinase 1: pfkA (BZ20_2048).
- D-Fructose 1,6-bisphosphate => D-Fructose 6-phosphate. D-Fructose 1,6-bisphosphate + H2O <=> D-Fructose 6-phosphate + Orthophosphate (R00762, EC 3.1.3.11). Catalysed by fructose-1,6-bisphosphatase II: glpX (BZ20_2036); fructose-1,6-bisphosphatase I: BZ20_1652.
- D-Fructose 1,6-bisphosphate <=> D-Glyceraldehyde 3-phosphate. D-Fructose 1,6-bisphosphate <=> Glycerone phosphate + D-Glyceraldehyde 3-phosphate (R01068, EC 4.1.2.13). Catalysed by fructose-bisphosphate aldolase, class II: BZ20_2290, fbaA (BZ20_3001).
- D-Glyceraldehyde 3-phosphate <=> Glycerone phosphate (R01015, EC 5.3.1.1). Catalysed by triosephosphate isomerase (TIM): tpiA (BZ20_2040).
- D-Fructose 1-phosphate <=> Glycerone phosphate + D-Glyceraldehyde (R02568, EC 4.1.2.13). Catalysed by fructose-bisphosphate aldolase, class II: BZ20_2290, fbaA.
- D-Fructose 1-phosphate => D-Fructose 1,6-bisphosphate. ATP + D-Fructose 1-phosphate <=> ADP + D-Fructose 1,6-bisphosphate (R13203, EC 2.7.1.56). Catalysed by 1-phosphofructokinase: pfkB (BZ20_651).
- D-Fructose => D-Fructose 1-phosphate. Protein N(pi)-phospho-L-histidine + D-Fructose <=> Protein histidine + D-Fructose 1-phosphate (R03232, EC 2.7.1.202). Catalysed by fructose PTS system EIIBC or EIIC component: BZ20_650.
- D-Mannose => D-Mannose 6-phosphate. Protein N(pi)-phospho-L-histidine + D-Mannose <=> Protein histidine + D-Mannose 6-phosphate (R02630, EC 2.7.1.191). Catalysed by mannose PTS system EIIAB component: manX (BZ20_341); mannose PTS system EIIC component: BZ20_342; mannose PTS system EIID component: BZ20_343.
- L-Rhamnose <=> L-Rhamnulose (R02437, EC 5.3.1.14). Catalysed by L-rhamnose isomerase: rhaA (BZ20_1728).
- L-Rhamnulose => L-Rhamnulose 1-phosphate. ATP + L-Rhamnulose <=> ADP + L-Rhamnulose 1-phosphate (R03014, EC 2.7.1.5). Catalysed by rhamnulokinase: rhaB (BZ20_1727).
- L-Rhamnulose 1-phosphate => (S)-Lactaldehyde + Glycerone phosphate. L-Rhamnulose 1-phosphate <=> Glycerone phosphate + (S)-Lactaldehyde (R02263, EC 4.1.2.19). Catalysed by rhamnulose-1-phosphate aldolase: rhaD (BZ20_1729).
- 2,4-Diketo-3-deoxy-L-fuconate => (S)-Lactate. 2,4-Diketo-3-deoxy-L-fuconate + H2O <=> (S)-Lactate + Pyruvate (R10691, EC 3.7.1.26). Catalysed by 2,4-didehydro-3-deoxy-L-rhamnonate hydrolase: BZ20_388.
- alpha-D-Glucose <=> D-Fructose (R00878, EC 5.3.1.5). Catalysed by xylose isomerase: xylA (BZ20_2213).
- D-Allose 6-phosphate <=> D-Allulose 6-phosphate (R09030, EC 5.3.1.6). Catalysed by ribose 5-phosphate isomerase B: rpiB (BZ20_1278).
- L-Fuconate => 2-Dehydro-3-deoxy-L-fuconate. L-Fuconate <=> 2-Dehydro-3-deoxy-L-fuconate + H2O (R03688, EC 4.2.1.68). Catalysed by L-fuconate dehydratase: BZ20_387.
- 2-Dehydro-3-deoxy-L-fuconate => 2,4-Diketo-3-deoxy-L-fuconate. 2-Dehydro-3-deoxy-L-fuconate + NAD+ <=> 2,4-Diketo-3-deoxy-L-fuconate + NADH + H+ (R10690, EC 1.1.1.434). Catalysed by 2-dehydro-3-deoxy-L-fuconate 4-dehydrogenase: BZ20_389.
- D-Mannitol 1-phosphate <=> D-Fructose 6-phosphate. D-Mannitol 1-phosphate + NAD+ <=> D-Fructose 6-phosphate + NADH + H+ (R00758, EC 1.1.1.17). Catalysed by mannitol-1-phosphate 5-dehydrogenase: mtlD (BZ20_2186).
- Mannitol <=> D-Fructose. Mannitol + NAD+ <=> D-Fructose + NADH + H+ (R00868, EC 1.1.1.11). Catalysed by D-arabinitol 4-dehydrogenase: BZ20_4008.
- D-Mannitol 1-phosphate <=> Mannitol. D-Mannitol 1-phosphate + H2O <=> Mannitol + Orthophosphate (R02167, EC 3.1.3.22). Catalysed by mannitol-1-/sugar-/sorbitol-6-phosphatase: BZ20_3616; mannitol-1-/sugar-/sorbitol-6-/2-deoxyglucose-6-phosphatase: yniC (BZ20_3853).
- Mannitol => D-Mannitol 1-phosphate. Protein N(pi)-phospho-L-histidine + Mannitol <=> Protein histidine + D-Mannitol 1-phosphate (R02704, EC 2.7.1.197). Catalysed by mannitol PTS system EIICBA or EIICB component: mtlA (BZ20_2185).

Name of this pathway: Fructose and mannose metabolism - Yersinia pseudotuberculosis EP2/+
KEGG pathway ypr00051
Class: Metabolism > Carbohydrate metabolism
